Biotin metabolism in Escherichia coli EC1864
Subsystem of AGORA2 Escherichia coli EC1864, a genome-scale metabolic model of Escherichia coli EC1864, version 2.01. It holds 19 reactions and 13 genes.

1. 8-amino-7-oxononanoate synthase, EC 2.3.1.47
   L-alanine + H+ + Pimeloyl-CoA ⇌ 8-Amino-7-oxononanoate + CO2 + CoA  (cytosol)

2. adenosylmethionine-8-amino-7-oxononanoate transaminase, EC 2.6.1.62
   8-Amino-7-oxononanoate + S-Adenosyl-L-methionine ⇌ S-Adenosyl-4-methylthio-2-oxobutanoate + 7,8-Diaminononanoate  (cytosol)
   Genes: 1005549.3.1043.peg

3. dethiobiotin synthase, EC 6.3.3.3
   ATP + CO2 + 7,8-Diaminononanoate → ADP + Dethiobiotin + 3 H+ + phosphate  (cytosol)
   Genes: 1005549.3.1047.peg or 1005549.3.2219.peg

4. Biotin synthase, EC 2.8.1.6
   S-Adenosyl-L-methionine + Dethiobiotin + Sulfur → Biotin + 5-Deoxyadenosine + H+ + L-methionine  (cytosol)
   Genes: 1005549.3.1044.peg

5. Biotin-amide amidohydrolase
   Biotin amide + H2O ⇌ Biotin + Ammonium  (cytosol)
   Genes: WP_001301638.1 or ECEC1864_RS01880

6. Biotin sulfoxide reductase, EC 1.-.-.-
   d-biotin d-sulfoxide + H+ + NADH → Biotin + H2O + NAD+  (cytosol)
   Genes: ECEC1864_RS04080 or WP_000185340.1

7. Biotin sulfoxide reductase, EC 1.-.-.-
   d-biotin d-sulfoxide + H+ + NADPH → Biotin + H2O + NADP+  (cytosol)
   Genes: ECEC1864_RS04080 or WP_000185340.1

8. biotin-carboxyl-carrier-protein:carbon-dioxide ligase (ADP-forming)
   Holocarboxylase (biotin covalent bound to Lys residue of apoC) + ATP + Bicarbonate → ADP + Carboxybiotin-carboxyl-carrier protein + H+ + phosphate  (cytosol)
   Genes: (unknown gene and ECEC1864_RS05600 and ECEC1864_RS01810 and ECEC1864_RS05595) or WP_000815575.1

9. Biotinidase (Biotin), EC 3.5.1.12
   Biocytin + H2O → Biotin + L-lysine  (cytosol)
   Genes: WP_001301638.1 or ECEC1864_RS01880

10. Malonyl-CoA methyltransferase BioC, EC 2.1.1.197
   S-Adenosyl-L-methionine + Malonyl-CoA → S-Adenosyl-L-homocysteine + Malonyl-CoA methyl ester  (cytosol)

11. Malonyl-CoA condensation catalyzed by FabH
   H+ + Malonyl-[acyl-carrier protein] + Malonyl-CoA methyl ester → 3-ketoglutaryl-ACP methyl ester + CO2 + CoA  (cytosol)

12. 3-ketoacyl-ACP-reductase (FabG)
   3-ketoglutaryl-ACP methyl ester + H+ + NADPH → 3-hydroxyglutaryl-ACP methyl ester + NADP+  (cytosol)

13. 3-hydroxyacyl-ACP-dehydratase (FabZ)
   3-hydroxyglutaryl-ACP methyl ester → Enoylglutaryl-ACP methyl ester + H2O  (cytosol)

14. Enoyl-ACP-reductase (FabI)
   Enoylglutaryl-ACP methyl ester + H+ + NADPH → Glutaryl-ACP methyl ester + NADP+  (cytosol)

15. Glutaryl-ACP condensation catalyzed by FabB or FabF
   Glutaryl-ACP methyl ester + H+ + Malonyl-[acyl-carrier protein] → 3-ketopimeloyl-ACP methyl ester + acyl carrier protein + CO2  (cytosol)

16. 3-ketoacyl-ACP-reductase (FabG)
   3-ketopimeloyl-ACP methyl ester + H+ + NADPH → 3-hydroxypimeloyl-ACP methyl ester + NADP+  (cytosol)

17. 3-hydroxyacyl-ACP-dehydratase (FabZ)
   3-hydroxypimeloyl-ACP methyl ester → Enoylpimeloyl-ACP methyl ester + H2O  (cytosol)

18. Enoyl-ACP-reductase (FabI)
   Enoylpimeloyl-ACP methyl ester + H+ + NADPH → NADP+ + Pimeloyl-ACP methyl ester  (cytosol)

19. Cleavage of ester from pimeloyl-ACP methyl ester (BioH), EC 3.1.1.85
   H2O + Pimeloyl-ACP methyl ester → H+ + methanol + Pimeloyl-ACP  (cytosol)
   Genes: 1005549.3.4320_4.peg